AGORA2 Escherichia coli KTE143: Others
Organism: Escherichia coli KTE143
6 reactions and 8 genes.

- L-Carnitinyl-CoA <=> crotonobetainyl-CoA + H2O in the cytosol. Carnityl-CoA dehydratse (EC 4.2.1.149), encoded by A1YW_RS22360 or WP_001570920.1.
- 2,3-Dihydroxybenzoate + ATP + H+ => (2,3-Dihydroxybenzoyl)adenylate + Diphosphate in the cytosol. 2,3-dihydroxybenzoate adenylate synthase (EC 2.7.7.58), encoded by A1YW_RS19605.
- L-Arginyl-Protein + H2O + H+ <=> Ammonium + Protein L-citrulline in the cytosol. Protein arginine iminohydrolase, encoded by A1YW_RS20025.
- NADP+ + Protein dithiol <=> H+ + NADPH + Protein disulfide in the cytosol. NADPH protein-disulfide oxidoreductase, encoded by A1YW_RS00690.
- ATP + Dephospho-CoA + H+ <=> Adenine + 2-(5-triphosphoribosyl)-3-dephospho-CoA in the cytosol. triphosphoribosyl-dephospho-CoA synthase, encoded by WP_001295473.1 or A1YW_RS09725.
- H2O + Peptide-L-methionine + Oxidized thioredoxin <=> Peptide-L-methionine (R)-S-oxide + Reduced thioredoxin in the cytosol. Peptide-methionine thioredoxin-disulfide S-oxidoreductase, encoded by A1YW_RS13305.

Genes: A1YW_RS22360, WP_001570920.1, A1YW_RS19605, A1YW_RS20025, A1YW_RS00690, WP_001295473.1, A1YW_RS09725, A1YW_RS13305